# Glycerolipid metabolism - Streptococcus pyogenes MGAS10270 (serotype M2)
KEGG pathway sph00561
Organism: Streptococcus pyogenes MGAS10270 (serotype M2) (Prokaryotes > Bacteria > Bacilli > Streptococcus)
Derived from the reference map by orthology, which does not show that the pathway is active here.
Class: Metabolism > Lipid metabolism

[Reactions]
1-Acyl-sn-glycerol 3-phosphate => Phosphatidate. Phosphatidate + CoA <=> 1-Acyl-sn-glycerol 3-phosphate + Acyl-CoA (R02241, EC 2.3.1.51). Catalysed by 1-acyl-sn-glycerol-3-phosphate acyltransferase: MGAS10270_Spy1221.
Glycerol => sn-Glycerol 3-phosphate. ATP + Glycerol <=> ADP + sn-Glycerol 3-phosphate (R00847, EC 2.7.1.30). Catalysed by glycerol kinase: glpK (MGAS10270_Spy1499).
Acyl phosphate + sn-Glycerol 3-phosphate => 1-Acyl-sn-glycerol 3-phosphate. Acyl phosphate + sn-Glycerol 3-phosphate <=> 1-Acyl-sn-glycerol 3-phosphate + Orthophosphate (R12241, EC 2.3.1.275). Catalysed by acyl phosphate:glycerol-3-phosphate acyltransferase: MGAS10270_Spy0768.
1,2-Diacyl-sn-glycerol => Phosphatidate. ATP + 1,2-Diacyl-sn-glycerol <=> ADP + Phosphatidate (R02240, EC 2.7.1.107). Catalysed by diacylglycerol kinase (ATP): MGAS10270_Spy0629.
Diglucosyldiacylglycerol => Glycerophosphoglycoglycerolipid. Phosphatidylglycerol + Diglucosyldiacylglycerol <=> 1,2-Diacyl-sn-glycerol + Glycerophosphoglycoglycerolipid (R05081, EC 2.7.8.20). Catalysed by lipoteichoic acid synthase: MGAS10270_Spy0677.
1,2-Diacyl-sn-glycerol => 1,2-Diacyl-3-alpha-D-glucosyl-sn-glycerol. UDP-glucose + 1,2-Diacyl-sn-glycerol <=> UDP + 1,2-Diacyl-3-alpha-D-glucosyl-sn-glycerol (R10850, EC 2.4.1.337). Catalysed by 1,2-diacylglycerol 3-alpha-glucosyltransferase: MGAS10270_Spy0427.
1,2-Diacyl-3-alpha-D-glucosyl-sn-glycerol => alpha-Kojibiosyldiacylglycerol. UDP-glucose + 1,2-Diacyl-3-alpha-D-glucosyl-sn-glycerol <=> UDP + alpha-Kojibiosyldiacylglycerol (R05164, EC 2.4.1.208). Catalysed by 1,2-diacylglycerol-3-alpha-glucose alpha-1,2-glucosyltransferase: MGAS10270_Spy0426.
alpha-Kojibiosyldiacylglycerol => Glycerophosphoglycoglycerolipid. Phosphatidylglycerol + alpha-Kojibiosyldiacylglycerol <=> 1,2-Diacyl-sn-glycerol + Glycerophosphoglycoglycerolipid (R10849, EC 2.7.8.20). Catalysed by lipoteichoic acid synthase: MGAS10270_Spy0677.
Glycerol <=> Glycerone. Glycerol + NAD+ <=> Glycerone + NADH + H+ (R01034, EC 1.1.1.6). Catalysed by glycerol dehydrogenase: gldA (MGAS10270_Spy1810).
D-Glycerate => 2-Phospho-D-glycerate. D-Glycerate + ATP <=> 2-Phospho-D-glycerate + ADP (R08572, EC 2.7.1.165). Catalysed by glycerate 2-kinase: MGAS10270_Spy1688.
Acyl-[acyl-carrier protein] => Acyl phosphate. Acyl-[acyl-carrier protein] + Orthophosphate <=> Acyl phosphate + Acyl-carrier protein (R12240, EC 2.3.1.274). Catalysed by phosphate acyltransferase: plsX (MGAS10270_Spy0020).
